Carbon fixation in photosynthetic organisms in Thermococcus gammatolerans (strain DSM 15229 / JCM 11827 / EJ3)
Subsystem of Path2Models BMID000000141795, a genome-scale metabolic model of Thermococcus gammatolerans (strain DSM 15229 / JCM 11827 / EJ3). It holds 18 reactions and 29 genes.
The model assigns no subsystems; reactions are grouped by the KEGG pathway of their KEGG reaction, so a group may be only a fragment of its pathway. Arrows are two-way because the pipeline did not curate directions.

1. D-fructose-1,6-bisphosphate D-glyceraldehyde-3-phosphate-lyase (glycerone-phosphate-forming), EC 4.1.2.13
   D-fructofuranose 1,6-bisphosphate(4-) <-> D-glyceraldehyde 3-phosphate + glycerone phosphate  (intracellular)
   Genes: fbp or fba or MetaCyc_GHFT_1785_MONOMER

2. D-glyceraldehyde-3-phosphate aldose-ketose-isomerase, EC 5.3.1.1
   glycerone phosphate <-> D-glyceraldehyde 3-phosphate  (intracellular)
   Genes: tpiA or MetaCyc_GHFT_317_MONOMER

3. D-glyceraldehyde-3-phosphate:NAD+ oxidoreductase (phosphorylating), EC 1.2.1.12, 1.2.1.13, 1.2.1.59
   H(+) + NADH(2-) + 3-phosphonato-D-glyceroyl phosphate(4-) <-> D-glyceraldehyde 3-phosphate + NAD(+) + phosphate  (intracellular)
   Genes: TGAM_RS08445

4. D-glyceraldehyde-3-phosphate:NADP+ oxidoreductase (phosphorylating), EC 1.2.1.13, 1.2.1.59
   H(+) + 3-phosphonato-D-glyceroyl phosphate(4-) + NADPH <-> NADP(+) + D-glyceraldehyde 3-phosphate + phosphate  (intracellular)
   Genes: TGAM_RS08445 or MetaCyc_GHFT_1698_MONOMER

5. Sedoheptulose-7-phosphate:D-glyceraldehyde-3-phosphate glycolaldehyde transferase, EC 2.2.1.1
   sedoheptulose 7-phosphate(2-) + D-glyceraldehyde 3-phosphate <-> D-xylulose 5-phosphate(2-) + D-ribose 5-phosphate  (intracellular)
   Genes: TGAM_RS08095 or TGAM_RS08100 or MetaCyc_GHFT_1628_MONOMER or MetaCyc_GHFT_1629_MONOMER

6. D-ribose-5-phosphate aldose-ketose-isomerase, EC 5.3.1.20, 5.3.1.6
   D-ribulose 5-phosphate(2-) <-> D-ribose 5-phosphate  (intracellular)
   Genes: rpiA or MetaCyc_GHFT_1814_MONOMER

7. D-Fructose 6-phosphate:D-glyceraldehyde-3-phosphate glycolaldehyde transferase, EC 2.2.1.1
   D-xylulose 5-phosphate(2-) + D-erythrose 4-phosphate(2-) <-> D-glyceraldehyde 3-phosphate + beta-D-fructofuranose 6-phosphate(2-)  (intracellular)
   Genes: TGAM_RS08095 or TGAM_RS08100 or MetaCyc_GHFT_1628_MONOMER or MetaCyc_GHFT_1629_MONOMER

8. D-Fructose-1,6-bisphosphate 1-phosphohydrolase, EC 3.1.3.11
   H2O + D-fructofuranose 1,6-bisphosphate(4-) <-> beta-D-fructofuranose 6-phosphate(2-) + phosphate  (intracellular)
   Genes: fbp or TGAM_RS04175 or pfkC or MetaCyc_GHFT_125_MONOMER

9. (S)-Malate:NADP+ oxidoreductase(oxaloacetate-decarboxylating), EC 1.1.1.38, 1.1.1.39, 1.1.1.40, 4.1.1.3
   CO(2) + pyruvate + NADPH <-> NADP(+) + (S)-malate  (intracellular)
   Genes: MetaCyc_GHFT_408_MONOMER

10. (S)-malate:NAD+ oxidoreductase (decarboxylating), EC 1.1.1.38, 1.1.1.39, 1.1.1.40, 4.1.1.3
   NAD(+) + (S)-malate <-> NADH(2-) + CO(2) + pyruvate  (intracellular)
   Genes: TGAM_RS02030 or MetaCyc_GHFT_408_MONOMER

11. 3-phospho-D-glycerate carboxy-lyase (dimerizing; D-ribulose-1,5-bisphosphate-forming), EC 4.1.1.39
   2 H(+) + 2 3-phospho-D-glycerate <-> D-ribulose 1,5-bisphosphate(4-) + CO(2) + H2O  (intracellular)
   Genes: rbcL or MetaCyc_GHFT_1782_MONOMER

12. ATP:oxaloacetate carboxy-lyase (transphosphorylating;phosphoenolpyruvate-forming), EC 4.1.1.49
   CO(2) + ADP + phosphoenolpyruvate <-> ATP + oxaloacetate  (intracellular)
   Genes: TGAM_RS08950

13. L-Aspartate:2-oxoglutarate aminotransferase, EC 2.6.1.1
   oxaloacetate + L-glutamate <-> 2-oxoglutarate + L-aspartate(1-)  (intracellular)
   Genes: TGAM_RS08050 or TGAM_RS09305 or MetaCyc_GHFT_1358_MONOMER or MetaCyc_GHFT_1619_MONOMER or MetaCyc_GHFT_1876_MONOMER

14. L-Alanine:2-oxoglutarate aminotransferase, EC 2.6.1.2
   pyruvate + L-glutamate <-> 2-oxoglutarate + L-alanine zwitterion  (intracellular)
   Genes: TGAM_RS08050 or TGAM_RS09305 or MetaCyc_GHFT_1101_MONOMER

15. phosphate:oxaloacetate carboxy-lyase (adding phosphate;phosphoenolpyruvate-forming), EC 4.1.1.31
   H(+) + oxaloacetate + phosphate <-> CO(2) + H2O + phosphoenolpyruvate  (intracellular)
   Genes: TGAM_RS08950

16. (S)-malate:NAD+ oxidoreductase, EC 1.1.1.299, 1.1.1.37, 1.1.1.38
   H(+) + NADH(2-) + oxaloacetate <-> NAD(+) + (S)-malate  (intracellular)

17. Sedoheptulose 1,7-bisphosphate D-glyceraldehyde-3-phosphate-lyase, EC 4.1.2.-, 4.1.2.13
   D-erythrose 4-phosphate(2-) + glycerone phosphate <-> sedoheptulose 1,7-bisphosphate(4-)  (intracellular)
   Genes: fbp or fba

18. ATP:3-phospho-D-glycerate 1-phosphotransferase, EC 2.7.2.3
   3-phosphonato-D-glyceroyl phosphate(4-) + ADP <-> 3-phospho-D-glycerate + ATP  (intracellular)
   Genes: TGAM_RS06675 or MetaCyc_GHFT_1345_MONOMER

Genes: fbp, fba, MetaCyc_GHFT_1785_MONOMER, tpiA, MetaCyc_GHFT_317_MONOMER, TGAM_RS04175, pfkC, MetaCyc_GHFT_125_MONOMER, TGAM_RS06675, MetaCyc_GHFT_1345_MONOMER, TGAM_RS08445, MetaCyc_GHFT_1698_MONOMER, TGAM_RS08095, TGAM_RS08100, MetaCyc_GHFT_1628_MONOMER, MetaCyc_GHFT_1629_MONOMER, rpiA, MetaCyc_GHFT_1814_MONOMER, TGAM_RS08050, TGAM_RS09305, MetaCyc_GHFT_1358_MONOMER, MetaCyc_GHFT_1619_MONOMER, MetaCyc_GHFT_1876_MONOMER, TGAM_RS02030, MetaCyc_GHFT_408_MONOMER, rbcL, MetaCyc_GHFT_1782_MONOMER, TGAM_RS08950, MetaCyc_GHFT_1101_MONOMER